Path2Models BMID000000141631: Synthesis and degradation of ketone bodies
Organism: Rhizobium etli (strain CFN 42 / ATCC 51251)
2 reactions and 6 genes.
The model assigns no subsystems; reactions are grouped by the KEGG pathway of their KEGG reaction, so a group may be only a fragment of its pathway. Arrows are two-way because the pipeline did not curate directions.

1. Acetyl-CoA:acetyl-CoA C-acetyltransferase, EC 2.3.1.16, 2.3.1.9
   CoA + acetoacetyl-CoA(4-) <-> 2 acetyl-CoA(4-)  (intracellular)
   Genes: RHE_CH00558 or RHE_CH04018 or RHE_PC00068 or RHE_PF00014
   KEGG R00238

2. (R)-3-Hydroxybutanoate:NAD+ oxidoreductase, EC 1.1.1.30
   (R)-3-hydroxybutanoate + NAD(+) <-> H(+) + NADH(2-) + acetoacetate  (intracellular)
   Genes: RHE_CH03123 or MetaCyc_GJJ0_3137_MONOMER
   KEGG R01361